Glycerolipid metabolism in an organism or community that the file does not name
Subsystem of Bacillus_SEED_model (Waschina/gapseqEval), a genome-scale metabolic model of an organism or community that the file does not name. It holds 3 reactions and 8 genes.
The model file names no subsystems; reactions are grouped by the subsystem or pathway that their identifiers have in BiGG, VMH, KEGG or MetaCyc, so a group may be only a fragment of its pathway.

1. ATP:glycerol 3-phosphotransferase (rxn00615_c0), EC 2.7.1.30
   ATP + Glycerol ⇌ ADP + H+ + Glycerol-3-phosphate  (cytosol_0)
   Genes: 6666666.524380.peg.990

2. Glycerol:NAD+ oxidoreductase (rxn00763_c0), EC 1.1.1.-, 1.1.1.1, 1.1.1.21
   NAD + Glycerol ⇌ NADH + H+ + D-Glyceraldehyde  (cytosol_0)
   Genes: 6666666.524380.peg.1987 or 6666666.524380.peg.2902

3. D-Glyceraldehyde:NAD+ oxidoreductase (rxn01286_c0), EC 1.2.1.3
   H2O + NAD + D-Glyceraldehyde → NADH + 2 H+ + Glycerate  (cytosol_0)
   Genes: 6666666.524380.peg.2087 or 6666666.524380.peg.4070 or 6666666.524380.peg.788 or 6666666.524380.peg.4271 or 6666666.524380.peg.4162

Genes: 6666666.524380.peg.990, 6666666.524380.peg.1987, 6666666.524380.peg.2902, 6666666.524380.peg.2087, 6666666.524380.peg.4070, 6666666.524380.peg.788, 6666666.524380.peg.4271, 6666666.524380.peg.4162